sulfolactate degradation III in an organism or community that the file does not name
Subsystem of 382_genome (pavan-kumar-s/community_modelling), a genome-scale metabolic model of an organism or community that the file does not name. It holds 8 reactions and 5 genes.

- 2-Oxoglutarate + L-Aspartate <=> L-Glutamate + Oxaloacetate in the cytosol. L-Aspartate:2-oxoglutarate aminotransferase (EC 2.6.1.1), encoded by NODE_1_2855921_2857111 or NODE_2_78415_77228. KEGG R00355; MetaNetX MNXR96079.
- 2-Oxoglutarate + L-Phenylalanine <=> L-Glutamate + Phenylpyruvate in the cytosol. L-Phenylalanine:2-oxoglutarate aminotransferase (EC 2.6.1.57), encoded by NODE_1_2855921_2857111 or NODE_2_78415_77228. MetaNetX MNXR102631.
- 2-Oxoglutarate + L-Tyrosine <=> L-Glutamate + p-hydroxyphenylpyruvate in the cytosol. L-Tyrosine:2-oxoglutarate aminotransferase (EC 2.6.1.57), encoded by NODE_1_2855921_2857111 or NODE_2_78415_77228. KEGG R00734; MetaNetX MNXR105000.
- 2-Oxoglutarate + L-Cysteine <=> L-Glutamate + Mercaptopyruvate in the cytosol. L-Cysteine:2-oxoglutarate aminotransferase (EC 2.6.1.3), encoded by NODE_1_2855921_2857111 or NODE_2_78415_77228. KEGG R00895, R00896; MetaNetX MNXR96990.
- 2-Oxoglutarate + L-Cysteate <=> L-Glutamate + 3-Sulfopyruvate in the cytosol. L-Cysteate:2-oxoglutarate aminotransferase (EC 2.6.1.1), encoded by NODE_1_2855921_2857111 or NODE_2_78415_77228. KEGG R02433; MetaNetX MNXR95161.
- 2-Oxoglutarate + 3-Sulfinoalanine <=> L-Glutamate + 3-Sulfinopyruvate in the cytosol. 3-Sulfino-L-alanine:2-oxoglutarate aminotransferase (EC 2.6.1.1), encoded by NODE_1_2855921_2857111 or NODE_2_78415_77228. KEGG R02619; MetaNetX MNXR107620.
- 2-Oxoglutarate + (2S,4R)-2-amino-4-hydroxypentanedioate <=> L-Glutamate + (2R)-2-hydroxy-4-oxopentanedioate in the cytosol. L-erythro-4-Hydroxyglutamate:2-oxoglutarate aminotransferase (EC 2.6.1.1), encoded by NODE_1_2855921_2857111 or NODE_1_907819_907097 or NODE_1_1822313_1821546 or NODE_2_78415_77228.
- H2O + L-Cysteate => Pyruvate + NH3 + Sulfite in the cytosol. L-cysteate bisulfite-lyase (deaminating) (EC 4.4.1.25), encoded by NODE_1_476768_475809. KEGG R07634; MetaNetX MNXR111236.